Biotin metabolism in an organism or community that the file does not name
Subsystem of 2025-01-08_Scott_draft-model-from-KBase_PHB_Michelle (C-CoMP-STC/GEM-mit1002), a genome-scale metabolic model of an organism or community that the file does not name. It holds 3 reactions and 2 genes.
The model file names no subsystems; reactions are grouped by the subsystem or pathway that their identifiers have in BiGG, VMH, KEGG or MetaCyc, so a group may be only a fragment of its pathway.

1. 7,8-Diaminononanoate:carbon-dioxide cyclo-ligase (rxn02277_c0), EC 6.3.3.3
   ATP + CO2 + 7-8-Diaminononanoate => ADP + Phosphate + 3 H+ + Dethiobiotin  (cytosol)
   Genes: 1338_gene

2. 6-Carboxyhexanoyl-CoA:L-alanine C-carboxyhexanoyltransferase (decarboxylating) (rxn02297_c0), EC 2.3.1.47
   L-Alanine + H+ + Pimeloyl-CoA => CoA + CO2 + 8-Amino-7-oxononanoate  (cytosol)
   Genes: 1336_gene

3. RXN-11484 (rxn21864_c0), EC 2.3.1.47
   L-Alanine + H+ + 7-Hydroxy-7-oxoheptanoyl-[acyl-carrier protein] => CO2 + 8-Amino-7-oxononanoate + ACP  (cytosol)
   Genes: 1336_gene